Lactobacillus backii strain L101 (Tjmoutinho/Lactobacillus): Primary bile acid biosynthesis
Organism: Loigolactobacillus backii
4 reactions and 3 genes.
The model file names no subsystems; reactions are grouped by the subsystem or pathway that their identifiers have in BiGG, VMH, KEGG or MetaCyc, so a group may be only a fragment of its pathway.

- H2O + Taurochenodeoxycholate <=> Taurine + Chenodiol in the cytosol. chenodeoxycholoyltaurine amidohydrolase (EC 3.5.1.24, 3.5.1.74), encoded by 375175__SBML_DOTUSBML_DOT__peg_._1881 or 375175__SBML_DOTUSBML_DOT__peg_._2367 or 375175__SBML_DOTUSBML_DOT__peg_._452.
- H2O + Taurocholate <=> Taurine + Cholate in the cytosol. Taurocholate amidohydrolase (EC 3.5.1.24), encoded by 375175__SBML_DOTUSBML_DOT__peg_._1881 or 375175__SBML_DOTUSBML_DOT__peg_._2367 or 375175__SBML_DOTUSBML_DOT__peg_._452.
- H2O + Glycocholate <=> Glycine + Cholate in the cytosol. Glycocholate amidohydrolase (EC 3.5.1.24), encoded by 375175__SBML_DOTUSBML_DOT__peg_._1881 or 375175__SBML_DOTUSBML_DOT__peg_._2367 or 375175__SBML_DOTUSBML_DOT__peg_._452.
- H2O + Glycochenodeoxycholate <=> Glycine + Chenodiol in the cytosol. Glycochenodeoxycholate amidohydrolase (EC 3.5.1.24), encoded by 375175__SBML_DOTUSBML_DOT__peg_._1881 or 375175__SBML_DOTUSBML_DOT__peg_._2367 or 375175__SBML_DOTUSBML_DOT__peg_._452.